One subsystem of HMR_ecModel (SysBioChalmers/EnzymeConstrained_humanModels), a genome-scale metabolic model of an organism or community that the file does not name: 23767 reactions (part 75 of 108).
The model file names no subsystems; reactions are grouped by the subsystem or pathway that their identifiers have in BiGG, VMH, KEGG or MetaCyc, so a group may be only a fragment of its pathway.

reaction | equation | compartment | EC | gene rule | PMID
(No5) | 1.17702e-05 prot_P11712 [extracellular] + pmet_HMR_7040 [cytosol] -> bromobenzene-3,4-oxide [cytosol] + H2O [cytosol] + NADP+ [cytosol] | several | - | - | -
(No6) | 2.17865e-05 prot_P10632 [extracellular] + pmet_HMR_7040 [cytosol] -> bromobenzene-3,4-oxide [cytosol] + H2O [cytosol] + NADP+ [cytosol] | several | - | - | -
(No7) | 2.17865e-05 prot_P04798 [extracellular] + pmet_HMR_7040 [cytosol] -> bromobenzene-3,4-oxide [cytosol] + H2O [cytosol] + NADP+ [cytosol] | several | - | - | -
(No8) | 2.17865e-05 prot_P08684 [extracellular] + pmet_HMR_7040 [cytosol] -> bromobenzene-3,4-oxide [cytosol] + H2O [cytosol] + NADP+ [cytosol] | several | - | - | -
(No9) | 2.17865e-05 prot_P24462 [extracellular] + pmet_HMR_7040 [cytosol] -> bromobenzene-3,4-oxide [cytosol] + H2O [cytosol] + NADP+ [cytosol] | several | - | - | -
(No10) | 1.17702e-05 prot_P33261 [extracellular] + pmet_HMR_7040 [cytosol] -> bromobenzene-3,4-oxide [cytosol] + H2O [cytosol] + NADP+ [cytosol] | several | - | - | -
(No1) | 2.02758e-07 prot_P10620 [extracellular] + pmet_HMR_7041 [cytosol] -> 3,4-dihydro-3-hydroxy-4-S-glutathionyl bromobenzene [cytosol] | several | - | - | -
(No2) | 2.02758e-07 prot_Q9H4Y5 [extracellular] + pmet_HMR_7041 [cytosol] -> 3,4-dihydro-3-hydroxy-4-S-glutathionyl bromobenzene [cytosol] | several | - | - | -
(No3) | 2.02758e-07 prot_P09211 [extracellular] + pmet_HMR_7041 [cytosol] -> 3,4-dihydro-3-hydroxy-4-S-glutathionyl bromobenzene [cytosol] | several | - | - | -
(No4) | 2.02758e-07 prot_Q99735 [extracellular] + pmet_HMR_7041 [cytosol] -> 3,4-dihydro-3-hydroxy-4-S-glutathionyl bromobenzene [cytosol] | several | - | - | -
(No5) | 2.02758e-07 prot_P0CG30 [extracellular] + pmet_HMR_7041 [cytosol] -> 3,4-dihydro-3-hydroxy-4-S-glutathionyl bromobenzene [cytosol] | several | - | - | -
(No6) | 2.02758e-07 prot_P09488 [extracellular] + pmet_HMR_7041 [cytosol] -> 3,4-dihydro-3-hydroxy-4-S-glutathionyl bromobenzene [cytosol] | several | - | - | -
(No7) | 2.02758e-07 prot_P46439 [extracellular] + pmet_HMR_7041 [cytosol] -> 3,4-dihydro-3-hydroxy-4-S-glutathionyl bromobenzene [cytosol] | several | - | - | -
(No8) | 2.02758e-07 prot_P21266 [extracellular] + pmet_HMR_7041 [cytosol] -> 3,4-dihydro-3-hydroxy-4-S-glutathionyl bromobenzene [cytosol] | several | - | - | -
(No9) | 2.02758e-07 prot_O14880 [extracellular] + pmet_HMR_7041 [cytosol] -> 3,4-dihydro-3-hydroxy-4-S-glutathionyl bromobenzene [cytosol] | several | - | - | -
(No10) | 2.02758e-07 prot_P78417 [extracellular] + pmet_HMR_7041 [cytosol] -> 3,4-dihydro-3-hydroxy-4-S-glutathionyl bromobenzene [cytosol] | several | - | - | -
(No11) | 2.02758e-07 prot_Q03013 [extracellular] + pmet_HMR_7041 [cytosol] -> 3,4-dihydro-3-hydroxy-4-S-glutathionyl bromobenzene [cytosol] | several | - | - | -
(No12) | 2.02758e-07 prot_O15217 [extracellular] + pmet_HMR_7041 [cytosol] -> 3,4-dihydro-3-hydroxy-4-S-glutathionyl bromobenzene [cytosol] | several | - | - | -
(No13) | 2.02758e-07 prot_Q16772 [extracellular] + pmet_HMR_7041 [cytosol] -> 3,4-dihydro-3-hydroxy-4-S-glutathionyl bromobenzene [cytosol] | several | - | - | -
(No14) | 2.02758e-07 prot_Q7RTV2 [extracellular] + pmet_HMR_7041 [cytosol] -> 3,4-dihydro-3-hydroxy-4-S-glutathionyl bromobenzene [cytosol] | several | - | - | -
(No15) | 2.02758e-07 prot_Q9Y2Q3 [extracellular] + pmet_HMR_7041 [cytosol] -> 3,4-dihydro-3-hydroxy-4-S-glutathionyl bromobenzene [cytosol] | several | - | - | -
(No16) | 2.02758e-07 prot_P28161 [extracellular] + pmet_HMR_7041 [cytosol] -> 3,4-dihydro-3-hydroxy-4-S-glutathionyl bromobenzene [cytosol] | several | - | - | -
(No17) | 2.02758e-07 prot_P08263 [extracellular] + pmet_HMR_7041 [cytosol] -> 3,4-dihydro-3-hydroxy-4-S-glutathionyl bromobenzene [cytosol] | several | - | - | -
(No18) | 2.02758e-07 prot_P09210 [extracellular] + pmet_HMR_7041 [cytosol] -> 3,4-dihydro-3-hydroxy-4-S-glutathionyl bromobenzene [cytosol] | several | - | - | -
(No1) | 4-bromophenol [cytosol] + H+ [cytosol] + NADPH [cytosol] + O2 [cytosol] + 1.17702e-05 prot_P05181 [extracellular] -> 4-bromophenol-2,3-epoxide [cytosol] + H2O [cytosol] + NADP+ [cytosol] | several | - | - | -
(No1) | 2.17865e-05 prot_Q9HB55 [extracellular] + pmet_HMR_7048 [cytosol] -> bromobenzene-2,3-oxide [cytosol] + H2O [cytosol] + NADP+ [cytosol] | several | - | - | -
(No1) | bromobenzene-2,3-oxide [cytosol] + H2O [cytosol] + 0.000207452 prot_P07099 [extracellular] -> bromobenzene-2,3-dihydrodiol [cytosol] | several | - | - | -
(No2) | 2.17865e-05 prot_P20815 [extracellular] + pmet_HMR_7048 [cytosol] -> bromobenzene-2,3-oxide [cytosol] + H2O [cytosol] + NADP+ [cytosol] | several | - | - | -
(No3) | 2.17865e-05 prot_P33260 [extracellular] + pmet_HMR_7048 [cytosol] -> bromobenzene-2,3-oxide [cytosol] + H2O [cytosol] + NADP+ [cytosol] | several | - | - | -
(No4) | 2.17865e-05 prot_Q16678 [extracellular] + pmet_HMR_7048 [cytosol] -> bromobenzene-2,3-oxide [cytosol] + H2O [cytosol] + NADP+ [cytosol] | several | - | - | -
(No5) | 1.17702e-05 prot_P11712 [extracellular] + pmet_HMR_7048 [cytosol] -> bromobenzene-2,3-oxide [cytosol] + H2O [cytosol] + NADP+ [cytosol] | several | - | - | -
(No6) | 2.17865e-05 prot_P10632 [extracellular] + pmet_HMR_7048 [cytosol] -> bromobenzene-2,3-oxide [cytosol] + H2O [cytosol] + NADP+ [cytosol] | several | - | - | -
(No7) | 2.17865e-05 prot_P04798 [extracellular] + pmet_HMR_7048 [cytosol] -> bromobenzene-2,3-oxide [cytosol] + H2O [cytosol] + NADP+ [cytosol] | several | - | - | -
(No8) | 2.17865e-05 prot_P08684 [extracellular] + pmet_HMR_7048 [cytosol] -> bromobenzene-2,3-oxide [cytosol] + H2O [cytosol] + NADP+ [cytosol] | several | - | - | -
(No9) | 2.17865e-05 prot_P24462 [extracellular] + pmet_HMR_7048 [cytosol] -> bromobenzene-2,3-oxide [cytosol] + H2O [cytosol] + NADP+ [cytosol] | several | - | - | -
(No10) | 1.17702e-05 prot_P33261 [extracellular] + pmet_HMR_7048 [cytosol] -> bromobenzene-2,3-oxide [cytosol] + H2O [cytosol] + NADP+ [cytosol] | several | - | - | -
(No1) | 2.02758e-07 prot_P10620 [extracellular] + pmet_HMR_7050 [cytosol] -> 2,3-dihydro-2-S-glutathionyl-3-hydroxy bromobenzene [cytosol] | several | - | - | -
(No2) | 2.02758e-07 prot_Q9H4Y5 [extracellular] + pmet_HMR_7050 [cytosol] -> 2,3-dihydro-2-S-glutathionyl-3-hydroxy bromobenzene [cytosol] | several | - | - | -
(No3) | 2.02758e-07 prot_P09211 [extracellular] + pmet_HMR_7050 [cytosol] -> 2,3-dihydro-2-S-glutathionyl-3-hydroxy bromobenzene [cytosol] | several | - | - | -
(No4) | 2.02758e-07 prot_Q99735 [extracellular] + pmet_HMR_7050 [cytosol] -> 2,3-dihydro-2-S-glutathionyl-3-hydroxy bromobenzene [cytosol] | several | - | - | -
(No5) | 2.02758e-07 prot_P0CG30 [extracellular] + pmet_HMR_7050 [cytosol] -> 2,3-dihydro-2-S-glutathionyl-3-hydroxy bromobenzene [cytosol] | several | - | - | -
(No6) | 2.02758e-07 prot_P09488 [extracellular] + pmet_HMR_7050 [cytosol] -> 2,3-dihydro-2-S-glutathionyl-3-hydroxy bromobenzene [cytosol] | several | - | - | -
(No7) | 2.02758e-07 prot_P46439 [extracellular] + pmet_HMR_7050 [cytosol] -> 2,3-dihydro-2-S-glutathionyl-3-hydroxy bromobenzene [cytosol] | several | - | - | -
(No8) | 2.02758e-07 prot_P21266 [extracellular] + pmet_HMR_7050 [cytosol] -> 2,3-dihydro-2-S-glutathionyl-3-hydroxy bromobenzene [cytosol] | several | - | - | -
(No9) | 2.02758e-07 prot_O14880 [extracellular] + pmet_HMR_7050 [cytosol] -> 2,3-dihydro-2-S-glutathionyl-3-hydroxy bromobenzene [cytosol] | several | - | - | -
(No10) | 2.02758e-07 prot_P78417 [extracellular] + pmet_HMR_7050 [cytosol] -> 2,3-dihydro-2-S-glutathionyl-3-hydroxy bromobenzene [cytosol] | several | - | - | -
(No11) | 2.02758e-07 prot_Q03013 [extracellular] + pmet_HMR_7050 [cytosol] -> 2,3-dihydro-2-S-glutathionyl-3-hydroxy bromobenzene [cytosol] | several | - | - | -
(No12) | 2.02758e-07 prot_O15217 [extracellular] + pmet_HMR_7050 [cytosol] -> 2,3-dihydro-2-S-glutathionyl-3-hydroxy bromobenzene [cytosol] | several | - | - | -
(No13) | 2.02758e-07 prot_Q16772 [extracellular] + pmet_HMR_7050 [cytosol] -> 2,3-dihydro-2-S-glutathionyl-3-hydroxy bromobenzene [cytosol] | several | - | - | -
(No14) | 2.02758e-07 prot_Q7RTV2 [extracellular] + pmet_HMR_7050 [cytosol] -> 2,3-dihydro-2-S-glutathionyl-3-hydroxy bromobenzene [cytosol] | several | - | - | -
(No15) | 2.02758e-07 prot_Q9Y2Q3 [extracellular] + pmet_HMR_7050 [cytosol] -> 2,3-dihydro-2-S-glutathionyl-3-hydroxy bromobenzene [cytosol] | several | - | - | -
(No16) | 2.02758e-07 prot_P28161 [extracellular] + pmet_HMR_7050 [cytosol] -> 2,3-dihydro-2-S-glutathionyl-3-hydroxy bromobenzene [cytosol] | several | - | - | -
(No17) | 2.02758e-07 prot_P08263 [extracellular] + pmet_HMR_7050 [cytosol] -> 2,3-dihydro-2-S-glutathionyl-3-hydroxy bromobenzene [cytosol] | several | - | - | -
(No18) | 2.02758e-07 prot_P09210 [extracellular] + pmet_HMR_7050 [cytosol] -> 2,3-dihydro-2-S-glutathionyl-3-hydroxy bromobenzene [cytosol] | several | - | - | -
(No1) | 7,12-dimethylbenz[a]anthracene [cytosol] + H+ [cytosol] + NADPH [cytosol] + O2 [cytosol] + 2.17865e-05 prot_Q16678 [extracellular] -> 1a,11b-dihydro-4,9-dimethylbenz[a]anthra[3,4-b]oxirene [cytosol] + H2O [cytosol] + NADP+ [cytosol] | several | - | - | -
(No1) | 1a,11b-dihydro-4,9-dimethylbenz[a]anthra[3,4-b]oxirene [cytosol] + H2O [cytosol] + 0.000207452 prot_P07099 [extracellular] -> trans-3,4-dihydro-3,4-dihydroxy-7,12-dimethylbenz[a]anthracene [cytosol] | several | - | - | -
(No1) | 2.17865e-05 prot_Q9HB55 [extracellular] + pmet_HMR_7053 [cytosol] -> 7-hydroxymethyl-12-methylbenz[a]anthracene [cytosol] + H2O [cytosol] + NADP+ [cytosol] | several | - | - | -
(No2) | 2.17865e-05 prot_P20815 [extracellular] + pmet_HMR_7053 [cytosol] -> 7-hydroxymethyl-12-methylbenz[a]anthracene [cytosol] + H2O [cytosol] + NADP+ [cytosol] | several | - | - | -
(No3) | 2.17865e-05 prot_P33260 [extracellular] + pmet_HMR_7053 [cytosol] -> 7-hydroxymethyl-12-methylbenz[a]anthracene [cytosol] + H2O [cytosol] + NADP+ [cytosol] | several | - | - | -
(No4) | 2.17865e-05 prot_Q16678 [extracellular] + pmet_HMR_7053 [cytosol] -> 7-hydroxymethyl-12-methylbenz[a]anthracene [cytosol] + H2O [cytosol] + NADP+ [cytosol] | several | - | - | -
(No5) | 1.17702e-05 prot_P11712 [extracellular] + pmet_HMR_7053 [cytosol] -> 7-hydroxymethyl-12-methylbenz[a]anthracene [cytosol] + H2O [cytosol] + NADP+ [cytosol] | several | - | - | -
(No6) | 2.17865e-05 prot_P10632 [extracellular] + pmet_HMR_7053 [cytosol] -> 7-hydroxymethyl-12-methylbenz[a]anthracene [cytosol] + H2O [cytosol] + NADP+ [cytosol] | several | - | - | -
(No7) | 2.17865e-05 prot_P04798 [extracellular] + pmet_HMR_7053 [cytosol] -> 7-hydroxymethyl-12-methylbenz[a]anthracene [cytosol] + H2O [cytosol] + NADP+ [cytosol] | several | - | - | -
(No8) | 2.17865e-05 prot_P08684 [extracellular] + pmet_HMR_7053 [cytosol] -> 7-hydroxymethyl-12-methylbenz[a]anthracene [cytosol] + H2O [cytosol] + NADP+ [cytosol] | several | - | - | -
(No9) | 2.17865e-05 prot_P24462 [extracellular] + pmet_HMR_7053 [cytosol] -> 7-hydroxymethyl-12-methylbenz[a]anthracene [cytosol] + H2O [cytosol] + NADP+ [cytosol] | several | - | - | -
(No10) | 1.17702e-05 prot_P33261 [extracellular] + pmet_HMR_7053 [cytosol] -> 7-hydroxymethyl-12-methylbenz[a]anthracene [cytosol] + H2O [cytosol] + NADP+ [cytosol] | several | - | - | -
(No1) | 2.17865e-05 prot_Q9HB55 [extracellular] + pmet_HMR_7054 [cytosol] -> 7,12-dimethylbenz[a]anthracene 5,6-oxide [cytosol] + H2O [cytosol] + NADP+ [cytosol] | several | - | - | -
(No1) | 7,12-dimethylbenz[a]anthracene 5,6-oxide [cytosol] + H2O [cytosol] + 0.000207452 prot_P07099 [extracellular] -> trans-5,6-dihydro-5,6-dihydroxy-7,12-dimethylbenz[a]anthracene [cytosol] | several | - | - | -
(No2) | 2.17865e-05 prot_P20815 [extracellular] + pmet_HMR_7054 [cytosol] -> 7,12-dimethylbenz[a]anthracene 5,6-oxide [cytosol] + H2O [cytosol] + NADP+ [cytosol] | several | - | - | -
(No3) | 2.17865e-05 prot_P33260 [extracellular] + pmet_HMR_7054 [cytosol] -> 7,12-dimethylbenz[a]anthracene 5,6-oxide [cytosol] + H2O [cytosol] + NADP+ [cytosol] | several | - | - | -
(No4) | 2.17865e-05 prot_Q16678 [extracellular] + pmet_HMR_7054 [cytosol] -> 7,12-dimethylbenz[a]anthracene 5,6-oxide [cytosol] + H2O [cytosol] + NADP+ [cytosol] | several | - | - | -
(No5) | 1.17702e-05 prot_P11712 [extracellular] + pmet_HMR_7054 [cytosol] -> 7,12-dimethylbenz[a]anthracene 5,6-oxide [cytosol] + H2O [cytosol] + NADP+ [cytosol] | several | - | - | -
(No6) | 2.17865e-05 prot_P10632 [extracellular] + pmet_HMR_7054 [cytosol] -> 7,12-dimethylbenz[a]anthracene 5,6-oxide [cytosol] + H2O [cytosol] + NADP+ [cytosol] | several | - | - | -
(No7) | 2.17865e-05 prot_P04798 [extracellular] + pmet_HMR_7054 [cytosol] -> 7,12-dimethylbenz[a]anthracene 5,6-oxide [cytosol] + H2O [cytosol] + NADP+ [cytosol] | several | - | - | -
(No8) | 2.17865e-05 prot_P08684 [extracellular] + pmet_HMR_7054 [cytosol] -> 7,12-dimethylbenz[a]anthracene 5,6-oxide [cytosol] + H2O [cytosol] + NADP+ [cytosol] | several | - | - | -
(No9) | 2.17865e-05 prot_P24462 [extracellular] + pmet_HMR_7054 [cytosol] -> 7,12-dimethylbenz[a]anthracene 5,6-oxide [cytosol] + H2O [cytosol] + NADP+ [cytosol] | several | - | - | -
(No10) | 1.17702e-05 prot_P33261 [extracellular] + pmet_HMR_7054 [cytosol] -> 7,12-dimethylbenz[a]anthracene 5,6-oxide [cytosol] + H2O [cytosol] + NADP+ [cytosol] | several | - | - | -
(No1) | 2.17865e-05 prot_Q9HB55 [extracellular] + pmet_HMR_7056 [cytosol] -> (1aalpha,2beta,3alpha,11calpha)-1a,2,3,11c-tetrahydro-6,11-dimethylbenzo[6,7]phenanthro[3,4-b]oxirene-2,3-diol [cytosol] + H2O [cytosol] + NADP+ [cytosol] | several | - | - | -
(No2) | 2.17865e-05 prot_P20815 [extracellular] + pmet_HMR_7056 [cytosol] -> (1aalpha,2beta,3alpha,11calpha)-1a,2,3,11c-tetrahydro-6,11-dimethylbenzo[6,7]phenanthro[3,4-b]oxirene-2,3-diol [cytosol] + H2O [cytosol] + NADP+ [cytosol] | several | - | - | -
(No3) | 2.17865e-05 prot_P33260 [extracellular] + pmet_HMR_7056 [cytosol] -> (1aalpha,2beta,3alpha,11calpha)-1a,2,3,11c-tetrahydro-6,11-dimethylbenzo[6,7]phenanthro[3,4-b]oxirene-2,3-diol [cytosol] + H2O [cytosol] + NADP+ [cytosol] | several | - | - | -
(No4) | 2.17865e-05 prot_Q16678 [extracellular] + pmet_HMR_7056 [cytosol] -> (1aalpha,2beta,3alpha,11calpha)-1a,2,3,11c-tetrahydro-6,11-dimethylbenzo[6,7]phenanthro[3,4-b]oxirene-2,3-diol [cytosol] + H2O [cytosol] + NADP+ [cytosol] | several | - | - | -
(No5) | 1.17702e-05 prot_P11712 [extracellular] + pmet_HMR_7056 [cytosol] -> (1aalpha,2beta,3alpha,11calpha)-1a,2,3,11c-tetrahydro-6,11-dimethylbenzo[6,7]phenanthro[3,4-b]oxirene-2,3-diol [cytosol] + H2O [cytosol] + NADP+ [cytosol] | several | - | - | -
(No6) | 2.17865e-05 prot_P10632 [extracellular] + pmet_HMR_7056 [cytosol] -> (1aalpha,2beta,3alpha,11calpha)-1a,2,3,11c-tetrahydro-6,11-dimethylbenzo[6,7]phenanthro[3,4-b]oxirene-2,3-diol [cytosol] + H2O [cytosol] + NADP+ [cytosol] | several | - | - | -
(No7) | 2.17865e-05 prot_P04798 [extracellular] + pmet_HMR_7056 [cytosol] -> (1aalpha,2beta,3alpha,11calpha)-1a,2,3,11c-tetrahydro-6,11-dimethylbenzo[6,7]phenanthro[3,4-b]oxirene-2,3-diol [cytosol] + H2O [cytosol] + NADP+ [cytosol] | several | - | - | -
(No8) | 2.17865e-05 prot_P08684 [extracellular] + pmet_HMR_7056 [cytosol] -> (1aalpha,2beta,3alpha,11calpha)-1a,2,3,11c-tetrahydro-6,11-dimethylbenzo[6,7]phenanthro[3,4-b]oxirene-2,3-diol [cytosol] + H2O [cytosol] + NADP+ [cytosol] | several | - | - | -
(No9) | 2.17865e-05 prot_P24462 [extracellular] + pmet_HMR_7056 [cytosol] -> (1aalpha,2beta,3alpha,11calpha)-1a,2,3,11c-tetrahydro-6,11-dimethylbenzo[6,7]phenanthro[3,4-b]oxirene-2,3-diol [cytosol] + H2O [cytosol] + NADP+ [cytosol] | several | - | - | -
(No10) | 1.17702e-05 prot_P33261 [extracellular] + pmet_HMR_7056 [cytosol] -> (1aalpha,2beta,3alpha,11calpha)-1a,2,3,11c-tetrahydro-6,11-dimethylbenzo[6,7]phenanthro[3,4-b]oxirene-2,3-diol [cytosol] + H2O [cytosol] + NADP+ [cytosol] | several | - | - | -
(No1) | 0.000474834 prot_Q9UQ10 [extracellular] + pmet_HMR_7059 [cytosol] -> 4-(methylnitrosamino)-1-(3-pyridyl)-1-butanol [cytosol] + NADP+ [cytosol] | several | - | - | -
(No2) | 0.000694444 prot_P28845 [extracellular] + pmet_HMR_7059 [cytosol] -> 4-(methylnitrosamino)-1-(3-pyridyl)-1-butanol [cytosol] + NADP+ [cytosol] | several | - | - | -
(No3) | 0.000474834 prot_P52895 [extracellular] + pmet_HMR_7059 [cytosol] -> 4-(methylnitrosamino)-1-(3-pyridyl)-1-butanol [cytosol] + NADP+ [cytosol] | several | - | - | -
(No4) | 1.55183e-06 prot_P16152 [extracellular] + pmet_HMR_7059 [cytosol] -> 4-(methylnitrosamino)-1-(3-pyridyl)-1-butanol [cytosol] + NADP+ [cytosol] | several | - | - | -
(No5) | 1.55183e-06 prot_O75828 [extracellular] + pmet_HMR_7059 [cytosol] -> 4-(methylnitrosamino)-1-(3-pyridyl)-1-butanol [cytosol] + NADP+ [cytosol] | several | - | - | -
(No6) | 0.00019425 prot_Q04828 [extracellular] + pmet_HMR_7059 [cytosol] -> 4-(methylnitrosamino)-1-(3-pyridyl)-1-butanol [cytosol] + NADP+ [cytosol] | several | - | - | -
(No7) | 0.000198413 prot_P42330 [extracellular] + pmet_HMR_7059 [cytosol] -> 4-(methylnitrosamino)-1-(3-pyridyl)-1-butanol [cytosol] + NADP+ [cytosol] | several | - | - | -
(No8) | 0.000661376 prot_P17516 [extracellular] + pmet_HMR_7059 [cytosol] -> 4-(methylnitrosamino)-1-(3-pyridyl)-1-butanol [cytosol] + NADP+ [cytosol] | several | - | - | -
(No1) | 2.17865e-05 prot_Q9HB55 [extracellular] + pmet_HMR_7060 [cytosol] -> 4-[(hydroxymethyl)nitrosoamino]-1-(3-pyridinyl)-1-butanone [cytosol] + H2O [cytosol] + NADP+ [cytosol] | several | - | - | -
(No2) | 2.17865e-05 prot_P20815 [extracellular] + pmet_HMR_7060 [cytosol] -> 4-[(hydroxymethyl)nitrosoamino]-1-(3-pyridinyl)-1-butanone [cytosol] + H2O [cytosol] + NADP+ [cytosol] | several | - | - | -
(No3) | 2.17865e-05 prot_P33260 [extracellular] + pmet_HMR_7060 [cytosol] -> 4-[(hydroxymethyl)nitrosoamino]-1-(3-pyridinyl)-1-butanone [cytosol] + H2O [cytosol] + NADP+ [cytosol] | several | - | - | -
(No4) | 2.17865e-05 prot_Q16678 [extracellular] + pmet_HMR_7060 [cytosol] -> 4-[(hydroxymethyl)nitrosoamino]-1-(3-pyridinyl)-1-butanone [cytosol] + H2O [cytosol] + NADP+ [cytosol] | several | - | - | -
(No5) | 1.17702e-05 prot_P11712 [extracellular] + pmet_HMR_7060 [cytosol] -> 4-[(hydroxymethyl)nitrosoamino]-1-(3-pyridinyl)-1-butanone [cytosol] + H2O [cytosol] + NADP+ [cytosol] | several | - | - | -
(No6) | 2.17865e-05 prot_P10632 [extracellular] + pmet_HMR_7060 [cytosol] -> 4-[(hydroxymethyl)nitrosoamino]-1-(3-pyridinyl)-1-butanone [cytosol] + H2O [cytosol] + NADP+ [cytosol] | several | - | - | -
(No7) | 2.17865e-05 prot_P04798 [extracellular] + pmet_HMR_7060 [cytosol] -> 4-[(hydroxymethyl)nitrosoamino]-1-(3-pyridinyl)-1-butanone [cytosol] + H2O [cytosol] + NADP+ [cytosol] | several | - | - | -
(No8) | 2.17865e-05 prot_P08684 [extracellular] + pmet_HMR_7060 [cytosol] -> 4-[(hydroxymethyl)nitrosoamino]-1-(3-pyridinyl)-1-butanone [cytosol] + H2O [cytosol] + NADP+ [cytosol] | several | - | - | -
(No9) | 2.17865e-05 prot_P24462 [extracellular] + pmet_HMR_7060 [cytosol] -> 4-[(hydroxymethyl)nitrosoamino]-1-(3-pyridinyl)-1-butanone [cytosol] + H2O [cytosol] + NADP+ [cytosol] | several | - | - | -
(No10) | 1.17702e-05 prot_P33261 [extracellular] + pmet_HMR_7060 [cytosol] -> 4-[(hydroxymethyl)nitrosoamino]-1-(3-pyridinyl)-1-butanone [cytosol] + H2O [cytosol] + NADP+ [cytosol] | several | - | - | -
(No1) | 2.17865e-05 prot_P10635 [extracellular] + pmet_HMR_7061 [cytosol] -> 4-hydroxy-4-(methylnitrosoamino)-1-(3-pyridinyl)-1-butanone [cytosol] + H2O [cytosol] + NADP+ [cytosol] | several | - | - | -
(No2) | 1.17702e-05 prot_P05181 [extracellular] + pmet_HMR_7061 [cytosol] -> 4-hydroxy-4-(methylnitrosoamino)-1-(3-pyridinyl)-1-butanone [cytosol] + H2O [cytosol] + NADP+ [cytosol] | several | - | - | -
(No3) | 2.17865e-05 prot_Q16696 [extracellular] + pmet_HMR_7061 [cytosol] -> 4-hydroxy-4-(methylnitrosoamino)-1-(3-pyridinyl)-1-butanone [cytosol] + H2O [cytosol] + NADP+ [cytosol] | several | - | - | -
(No4) | 2.17865e-05 prot_P20853 [extracellular] + pmet_HMR_7061 [cytosol] -> 4-hydroxy-4-(methylnitrosoamino)-1-(3-pyridinyl)-1-butanone [cytosol] + H2O [cytosol] + NADP+ [cytosol] | several | - | - | -
(No5) | 1.17702e-05 prot_P11509 [extracellular] + pmet_HMR_7061 [cytosol] -> 4-hydroxy-4-(methylnitrosoamino)-1-(3-pyridinyl)-1-butanone [cytosol] + H2O [cytosol] + NADP+ [cytosol] | several | - | - | -
(No1) | 3.03334e-07 prot_P36537 [extracellular] + pmet_HMR_7065 [cytosol] -> 4-(methylnitrosamino)-1-(3-pyridyl)-1-butanol glucuronide [cytosol] + UDP [cytosol] | several | - | - | -
(No2) | 3.03334e-07 prot_Q6UWM9 [extracellular] + pmet_HMR_7065 [cytosol] -> 4-(methylnitrosamino)-1-(3-pyridyl)-1-butanol glucuronide [cytosol] + UDP [cytosol] | several | - | - | -
(No3) | 3.03334e-07 prot_Q9BY64 [extracellular] + pmet_HMR_7065 [cytosol] -> 4-(methylnitrosamino)-1-(3-pyridyl)-1-butanol glucuronide [cytosol] + UDP [cytosol] | several | - | - | -
(No4) | 3.03334e-07 prot_Q6NUS8 [extracellular] + pmet_HMR_7065 [cytosol] -> 4-(methylnitrosamino)-1-(3-pyridyl)-1-butanol glucuronide [cytosol] + UDP [cytosol] | several | - | - | -
(No5) | 3.03334e-07 prot_P06133 [extracellular] + pmet_HMR_7065 [cytosol] -> 4-(methylnitrosamino)-1-(3-pyridyl)-1-butanol glucuronide [cytosol] + UDP [cytosol] | several | - | - | -
(No6) | 3.03334e-07 prot_P19224 [extracellular] + pmet_HMR_7065 [cytosol] -> 4-(methylnitrosamino)-1-(3-pyridyl)-1-butanol glucuronide [cytosol] + UDP [cytosol] | several | - | - | -
(No7) | 3.03334e-07 prot_Q3SY77 [extracellular] + pmet_HMR_7065 [cytosol] -> 4-(methylnitrosamino)-1-(3-pyridyl)-1-butanol glucuronide [cytosol] + UDP [cytosol] | several | - | - | -
(No8) | 3.03334e-07 prot_P16662 [extracellular] + pmet_HMR_7065 [cytosol] -> 4-(methylnitrosamino)-1-(3-pyridyl)-1-butanol glucuronide [cytosol] + UDP [cytosol] | several | - | - | -
(No9) | 3.03334e-07 prot_Q9Y4X1 [extracellular] + pmet_HMR_7065 [cytosol] -> 4-(methylnitrosamino)-1-(3-pyridyl)-1-butanol glucuronide [cytosol] + UDP [cytosol] | several | - | - | -
(No10) | 3.03334e-07 prot_P54855 [extracellular] + pmet_HMR_7065 [cytosol] -> 4-(methylnitrosamino)-1-(3-pyridyl)-1-butanol glucuronide [cytosol] + UDP [cytosol] | several | - | - | -
(No11) | 3.03334e-07 prot_O75795 [extracellular] + pmet_HMR_7065 [cytosol] -> 4-(methylnitrosamino)-1-(3-pyridyl)-1-butanol glucuronide [cytosol] + UDP [cytosol] | several | - | - | -
(No12) | 3.03334e-07 prot_O75310 [extracellular] + pmet_HMR_7065 [cytosol] -> 4-(methylnitrosamino)-1-(3-pyridyl)-1-butanol glucuronide [cytosol] + UDP [cytosol] | several | - | - | -
(No13) | 3.03334e-07 prot_P35504 [extracellular] + pmet_HMR_7065 [cytosol] -> 4-(methylnitrosamino)-1-(3-pyridyl)-1-butanol glucuronide [cytosol] + UDP [cytosol] | several | - | - | -
(No14) | 3.03334e-07 prot_O60656 [extracellular] + pmet_HMR_7065 [cytosol] -> 4-(methylnitrosamino)-1-(3-pyridyl)-1-butanol glucuronide [cytosol] + UDP [cytosol] | several | - | - | -
(No15) | 3.03334e-07 prot_P22309 [extracellular] + pmet_HMR_7065 [cytosol] -> 4-(methylnitrosamino)-1-(3-pyridyl)-1-butanol glucuronide [cytosol] + UDP [cytosol] | several | - | - | -
(No16) | 3.03334e-07 prot_Q9HAW9 [extracellular] + pmet_HMR_7065 [cytosol] -> 4-(methylnitrosamino)-1-(3-pyridyl)-1-butanol glucuronide [cytosol] + UDP [cytosol] | several | - | - | -
(No17) | 3.03334e-07 prot_Q9HAW8 [extracellular] + pmet_HMR_7065 [cytosol] -> 4-(methylnitrosamino)-1-(3-pyridyl)-1-butanol glucuronide [cytosol] + UDP [cytosol] | several | - | - | -
(No18) | 3.03334e-07 prot_P35503 [extracellular] + pmet_HMR_7065 [cytosol] -> 4-(methylnitrosamino)-1-(3-pyridyl)-1-butanol glucuronide [cytosol] + UDP [cytosol] | several | - | - | -
(No19) | 3.03334e-07 prot_Q9HAW7 [extracellular] + pmet_HMR_7065 [cytosol] -> 4-(methylnitrosamino)-1-(3-pyridyl)-1-butanol glucuronide [cytosol] + UDP [cytosol] | several | - | - | -
(No20) | 3.03334e-07 prot_P22310 [extracellular] + pmet_HMR_7065 [cytosol] -> 4-(methylnitrosamino)-1-(3-pyridyl)-1-butanol glucuronide [cytosol] + UDP [cytosol] | several | - | - | -
(No1) | 3.03334e-07 prot_P36537 [extracellular] + pmet_HMR_7066 [cytosol] -> NNAL-N-glucuronide [cytosol] + UDP [cytosol] | several | - | - | -
(No2) | 3.03334e-07 prot_Q6UWM9 [extracellular] + pmet_HMR_7066 [cytosol] -> NNAL-N-glucuronide [cytosol] + UDP [cytosol] | several | - | - | -
(No3) | 3.03334e-07 prot_Q9BY64 [extracellular] + pmet_HMR_7066 [cytosol] -> NNAL-N-glucuronide [cytosol] + UDP [cytosol] | several | - | - | -
(No4) | 3.03334e-07 prot_Q6NUS8 [extracellular] + pmet_HMR_7066 [cytosol] -> NNAL-N-glucuronide [cytosol] + UDP [cytosol] | several | - | - | -
(No5) | 3.03334e-07 prot_P06133 [extracellular] + pmet_HMR_7066 [cytosol] -> NNAL-N-glucuronide [cytosol] + UDP [cytosol] | several | - | - | -
(No6) | 3.03334e-07 prot_P19224 [extracellular] + pmet_HMR_7066 [cytosol] -> NNAL-N-glucuronide [cytosol] + UDP [cytosol] | several | - | - | -
(No7) | 3.03334e-07 prot_Q3SY77 [extracellular] + pmet_HMR_7066 [cytosol] -> NNAL-N-glucuronide [cytosol] + UDP [cytosol] | several | - | - | -
(No8) | 3.03334e-07 prot_P16662 [extracellular] + pmet_HMR_7066 [cytosol] -> NNAL-N-glucuronide [cytosol] + UDP [cytosol] | several | - | - | -
(No9) | 3.03334e-07 prot_Q9Y4X1 [extracellular] + pmet_HMR_7066 [cytosol] -> NNAL-N-glucuronide [cytosol] + UDP [cytosol] | several | - | - | -
(No10) | 3.03334e-07 prot_P54855 [extracellular] + pmet_HMR_7066 [cytosol] -> NNAL-N-glucuronide [cytosol] + UDP [cytosol] | several | - | - | -
(No11) | 3.03334e-07 prot_O75795 [extracellular] + pmet_HMR_7066 [cytosol] -> NNAL-N-glucuronide [cytosol] + UDP [cytosol] | several | - | - | -
(No12) | 3.03334e-07 prot_O75310 [extracellular] + pmet_HMR_7066 [cytosol] -> NNAL-N-glucuronide [cytosol] + UDP [cytosol] | several | - | - | -
(No13) | 3.03334e-07 prot_P35504 [extracellular] + pmet_HMR_7066 [cytosol] -> NNAL-N-glucuronide [cytosol] + UDP [cytosol] | several | - | - | -
(No14) | 3.03334e-07 prot_O60656 [extracellular] + pmet_HMR_7066 [cytosol] -> NNAL-N-glucuronide [cytosol] + UDP [cytosol] | several | - | - | -
(No15) | 3.03334e-07 prot_P22309 [extracellular] + pmet_HMR_7066 [cytosol] -> NNAL-N-glucuronide [cytosol] + UDP [cytosol] | several | - | - | -
(No16) | 3.03334e-07 prot_Q9HAW9 [extracellular] + pmet_HMR_7066 [cytosol] -> NNAL-N-glucuronide [cytosol] + UDP [cytosol] | several | - | - | -
(No17) | 3.03334e-07 prot_Q9HAW8 [extracellular] + pmet_HMR_7066 [cytosol] -> NNAL-N-glucuronide [cytosol] + UDP [cytosol] | several | - | - | -
(No18) | 3.03334e-07 prot_P35503 [extracellular] + pmet_HMR_7066 [cytosol] -> NNAL-N-glucuronide [cytosol] + UDP [cytosol] | several | - | - | -
(No19) | 3.03334e-07 prot_Q9HAW7 [extracellular] + pmet_HMR_7066 [cytosol] -> NNAL-N-glucuronide [cytosol] + UDP [cytosol] | several | - | - | -
(No20) | 3.03334e-07 prot_P22310 [extracellular] + pmet_HMR_7066 [cytosol] -> NNAL-N-glucuronide [cytosol] + UDP [cytosol] | several | - | - | -
(No1) | 2.17865e-05 prot_Q9HB55 [extracellular] + pmet_HMR_7078 [cytosol] -> 1-nitronaphthalene-5,6-oxide [cytosol] + H2O [cytosol] + NADP+ [cytosol] | several | - | - | -
(No1) | 1-nitronaphthalene-5,6-oxide [cytosol] + H2O [cytosol] + 0.000207452 prot_P07099 [extracellular] -> 1-nitro-5,6-dihydroxy-dihydronaphthalene [cytosol] | several | - | - | -
(No2) | 2.17865e-05 prot_P20815 [extracellular] + pmet_HMR_7078 [cytosol] -> 1-nitronaphthalene-5,6-oxide [cytosol] + H2O [cytosol] + NADP+ [cytosol] | several | - | - | -
(No3) | 2.17865e-05 prot_P33260 [extracellular] + pmet_HMR_7078 [cytosol] -> 1-nitronaphthalene-5,6-oxide [cytosol] + H2O [cytosol] + NADP+ [cytosol] | several | - | - | -
(No4) | 2.17865e-05 prot_Q16678 [extracellular] + pmet_HMR_7078 [cytosol] -> 1-nitronaphthalene-5,6-oxide [cytosol] + H2O [cytosol] + NADP+ [cytosol] | several | - | - | -
(No5) | 1.17702e-05 prot_P11712 [extracellular] + pmet_HMR_7078 [cytosol] -> 1-nitronaphthalene-5,6-oxide [cytosol] + H2O [cytosol] + NADP+ [cytosol] | several | - | - | -
(No6) | 2.17865e-05 prot_P10632 [extracellular] + pmet_HMR_7078 [cytosol] -> 1-nitronaphthalene-5,6-oxide [cytosol] + H2O [cytosol] + NADP+ [cytosol] | several | - | - | -
(No7) | 2.17865e-05 prot_P04798 [extracellular] + pmet_HMR_7078 [cytosol] -> 1-nitronaphthalene-5,6-oxide [cytosol] + H2O [cytosol] + NADP+ [cytosol] | several | - | - | -
(No8) | 2.17865e-05 prot_P08684 [extracellular] + pmet_HMR_7078 [cytosol] -> 1-nitronaphthalene-5,6-oxide [cytosol] + H2O [cytosol] + NADP+ [cytosol] | several | - | - | -
(No9) | 2.17865e-05 prot_P24462 [extracellular] + pmet_HMR_7078 [cytosol] -> 1-nitronaphthalene-5,6-oxide [cytosol] + H2O [cytosol] + NADP+ [cytosol] | several | - | - | -
(No10) | 1.17702e-05 prot_P33261 [extracellular] + pmet_HMR_7078 [cytosol] -> 1-nitronaphthalene-5,6-oxide [cytosol] + H2O [cytosol] + NADP+ [cytosol] | several | - | - | -
(No1) | 2.02758e-07 prot_P10620 [extracellular] + pmet_HMR_7079 [cytosol] -> 1-nitro-5-hydroxy-6-glutathionyl-5,6-dihydronaphthalene [cytosol] | several | - | - | -
(No2) | 2.02758e-07 prot_Q9H4Y5 [extracellular] + pmet_HMR_7079 [cytosol] -> 1-nitro-5-hydroxy-6-glutathionyl-5,6-dihydronaphthalene [cytosol] | several | - | - | -
(No3) | 2.02758e-07 prot_P09211 [extracellular] + pmet_HMR_7079 [cytosol] -> 1-nitro-5-hydroxy-6-glutathionyl-5,6-dihydronaphthalene [cytosol] | several | - | - | -
(No4) | 2.02758e-07 prot_Q99735 [extracellular] + pmet_HMR_7079 [cytosol] -> 1-nitro-5-hydroxy-6-glutathionyl-5,6-dihydronaphthalene [cytosol] | several | - | - | -
(No5) | 2.02758e-07 prot_P0CG30 [extracellular] + pmet_HMR_7079 [cytosol] -> 1-nitro-5-hydroxy-6-glutathionyl-5,6-dihydronaphthalene [cytosol] | several | - | - | -
(No6) | 2.02758e-07 prot_P09488 [extracellular] + pmet_HMR_7079 [cytosol] -> 1-nitro-5-hydroxy-6-glutathionyl-5,6-dihydronaphthalene [cytosol] | several | - | - | -
(No7) | 2.02758e-07 prot_P46439 [extracellular] + pmet_HMR_7079 [cytosol] -> 1-nitro-5-hydroxy-6-glutathionyl-5,6-dihydronaphthalene [cytosol] | several | - | - | -
(No8) | 2.02758e-07 prot_P21266 [extracellular] + pmet_HMR_7079 [cytosol] -> 1-nitro-5-hydroxy-6-glutathionyl-5,6-dihydronaphthalene [cytosol] | several | - | - | -
(No9) | 2.02758e-07 prot_O14880 [extracellular] + pmet_HMR_7079 [cytosol] -> 1-nitro-5-hydroxy-6-glutathionyl-5,6-dihydronaphthalene [cytosol] | several | - | - | -
(No10) | 2.02758e-07 prot_P78417 [extracellular] + pmet_HMR_7079 [cytosol] -> 1-nitro-5-hydroxy-6-glutathionyl-5,6-dihydronaphthalene [cytosol] | several | - | - | -
(No11) | 2.02758e-07 prot_Q03013 [extracellular] + pmet_HMR_7079 [cytosol] -> 1-nitro-5-hydroxy-6-glutathionyl-5,6-dihydronaphthalene [cytosol] | several | - | - | -
(No12) | 2.02758e-07 prot_O15217 [extracellular] + pmet_HMR_7079 [cytosol] -> 1-nitro-5-hydroxy-6-glutathionyl-5,6-dihydronaphthalene [cytosol] | several | - | - | -
(No13) | 2.02758e-07 prot_Q16772 [extracellular] + pmet_HMR_7079 [cytosol] -> 1-nitro-5-hydroxy-6-glutathionyl-5,6-dihydronaphthalene [cytosol] | several | - | - | -
(No14) | 2.02758e-07 prot_Q7RTV2 [extracellular] + pmet_HMR_7079 [cytosol] -> 1-nitro-5-hydroxy-6-glutathionyl-5,6-dihydronaphthalene [cytosol] | several | - | - | -
(No15) | 2.02758e-07 prot_Q9Y2Q3 [extracellular] + pmet_HMR_7079 [cytosol] -> 1-nitro-5-hydroxy-6-glutathionyl-5,6-dihydronaphthalene [cytosol] | several | - | - | -
(No16) | 2.02758e-07 prot_P28161 [extracellular] + pmet_HMR_7079 [cytosol] -> 1-nitro-5-hydroxy-6-glutathionyl-5,6-dihydronaphthalene [cytosol] | several | - | - | -
(No17) | 2.02758e-07 prot_P08263 [extracellular] + pmet_HMR_7079 [cytosol] -> 1-nitro-5-hydroxy-6-glutathionyl-5,6-dihydronaphthalene [cytosol] | several | - | - | -
(No18) | 2.02758e-07 prot_P09210 [extracellular] + pmet_HMR_7079 [cytosol] -> 1-nitro-5-hydroxy-6-glutathionyl-5,6-dihydronaphthalene [cytosol] | several | - | - | -
(No1) | 2.02758e-07 prot_P10620 [extracellular] + pmet_HMR_7080 [cytosol] -> 1-nitro-5-glutathionyl-6-hydroxy-5,6-dihydronaphthalene [cytosol] | several | - | - | -
(No2) | 2.02758e-07 prot_Q9H4Y5 [extracellular] + pmet_HMR_7080 [cytosol] -> 1-nitro-5-glutathionyl-6-hydroxy-5,6-dihydronaphthalene [cytosol] | several | - | - | -
(No3) | 2.02758e-07 prot_P09211 [extracellular] + pmet_HMR_7080 [cytosol] -> 1-nitro-5-glutathionyl-6-hydroxy-5,6-dihydronaphthalene [cytosol] | several | - | - | -
(No4) | 2.02758e-07 prot_Q99735 [extracellular] + pmet_HMR_7080 [cytosol] -> 1-nitro-5-glutathionyl-6-hydroxy-5,6-dihydronaphthalene [cytosol] | several | - | - | -
(No5) | 2.02758e-07 prot_P0CG30 [extracellular] + pmet_HMR_7080 [cytosol] -> 1-nitro-5-glutathionyl-6-hydroxy-5,6-dihydronaphthalene [cytosol] | several | - | - | -
(No6) | 2.02758e-07 prot_P09488 [extracellular] + pmet_HMR_7080 [cytosol] -> 1-nitro-5-glutathionyl-6-hydroxy-5,6-dihydronaphthalene [cytosol] | several | - | - | -
(No7) | 2.02758e-07 prot_P46439 [extracellular] + pmet_HMR_7080 [cytosol] -> 1-nitro-5-glutathionyl-6-hydroxy-5,6-dihydronaphthalene [cytosol] | several | - | - | -
(No8) | 2.02758e-07 prot_P21266 [extracellular] + pmet_HMR_7080 [cytosol] -> 1-nitro-5-glutathionyl-6-hydroxy-5,6-dihydronaphthalene [cytosol] | several | - | - | -
(No9) | 2.02758e-07 prot_O14880 [extracellular] + pmet_HMR_7080 [cytosol] -> 1-nitro-5-glutathionyl-6-hydroxy-5,6-dihydronaphthalene [cytosol] | several | - | - | -
(No10) | 2.02758e-07 prot_P78417 [extracellular] + pmet_HMR_7080 [cytosol] -> 1-nitro-5-glutathionyl-6-hydroxy-5,6-dihydronaphthalene [cytosol] | several | - | - | -
(No11) | 2.02758e-07 prot_Q03013 [extracellular] + pmet_HMR_7080 [cytosol] -> 1-nitro-5-glutathionyl-6-hydroxy-5,6-dihydronaphthalene [cytosol] | several | - | - | -
(No12) | 2.02758e-07 prot_O15217 [extracellular] + pmet_HMR_7080 [cytosol] -> 1-nitro-5-glutathionyl-6-hydroxy-5,6-dihydronaphthalene [cytosol] | several | - | - | -
(No13) | 2.02758e-07 prot_Q16772 [extracellular] + pmet_HMR_7080 [cytosol] -> 1-nitro-5-glutathionyl-6-hydroxy-5,6-dihydronaphthalene [cytosol] | several | - | - | -
(No14) | 2.02758e-07 prot_Q7RTV2 [extracellular] + pmet_HMR_7080 [cytosol] -> 1-nitro-5-glutathionyl-6-hydroxy-5,6-dihydronaphthalene [cytosol] | several | - | - | -
(No15) | 2.02758e-07 prot_Q9Y2Q3 [extracellular] + pmet_HMR_7080 [cytosol] -> 1-nitro-5-glutathionyl-6-hydroxy-5,6-dihydronaphthalene [cytosol] | several | - | - | -
(No16) | 2.02758e-07 prot_P28161 [extracellular] + pmet_HMR_7080 [cytosol] -> 1-nitro-5-glutathionyl-6-hydroxy-5,6-dihydronaphthalene [cytosol] | several | - | - | -
(No17) | 2.02758e-07 prot_P08263 [extracellular] + pmet_HMR_7080 [cytosol] -> 1-nitro-5-glutathionyl-6-hydroxy-5,6-dihydronaphthalene [cytosol] | several | - | - | -
(No18) | 2.02758e-07 prot_P09210 [extracellular] + pmet_HMR_7080 [cytosol] -> 1-nitro-5-glutathionyl-6-hydroxy-5,6-dihydronaphthalene [cytosol] | several | - | - | -
(No1) | 2.17865e-05 prot_Q9HB55 [extracellular] + pmet_HMR_7082 [cytosol] -> 1-nitronaphthalene-7,8-oxide [cytosol] + H2O [cytosol] + NADP+ [cytosol] | several | - | - | -
(No2) | 2.17865e-05 prot_P20815 [extracellular] + pmet_HMR_7082 [cytosol] -> 1-nitronaphthalene-7,8-oxide [cytosol] + H2O [cytosol] + NADP+ [cytosol] | several | - | - | -
(No3) | 2.17865e-05 prot_P33260 [extracellular] + pmet_HMR_7082 [cytosol] -> 1-nitronaphthalene-7,8-oxide [cytosol] + H2O [cytosol] + NADP+ [cytosol] | several | - | - | -
(No4) | 2.17865e-05 prot_Q16678 [extracellular] + pmet_HMR_7082 [cytosol] -> 1-nitronaphthalene-7,8-oxide [cytosol] + H2O [cytosol] + NADP+ [cytosol] | several | - | - | -
(No5) | 1.17702e-05 prot_P11712 [extracellular] + pmet_HMR_7082 [cytosol] -> 1-nitronaphthalene-7,8-oxide [cytosol] + H2O [cytosol] + NADP+ [cytosol] | several | - | - | -
(No6) | 2.17865e-05 prot_P10632 [extracellular] + pmet_HMR_7082 [cytosol] -> 1-nitronaphthalene-7,8-oxide [cytosol] + H2O [cytosol] + NADP+ [cytosol] | several | - | - | -
(No7) | 2.17865e-05 prot_P04798 [extracellular] + pmet_HMR_7082 [cytosol] -> 1-nitronaphthalene-7,8-oxide [cytosol] + H2O [cytosol] + NADP+ [cytosol] | several | - | - | -
(No8) | 2.17865e-05 prot_P08684 [extracellular] + pmet_HMR_7082 [cytosol] -> 1-nitronaphthalene-7,8-oxide [cytosol] + H2O [cytosol] + NADP+ [cytosol] | several | - | - | -
(No9) | 2.17865e-05 prot_P24462 [extracellular] + pmet_HMR_7082 [cytosol] -> 1-nitronaphthalene-7,8-oxide [cytosol] + H2O [cytosol] + NADP+ [cytosol] | several | - | - | -
(No10) | 1.17702e-05 prot_P33261 [extracellular] + pmet_HMR_7082 [cytosol] -> 1-nitronaphthalene-7,8-oxide [cytosol] + H2O [cytosol] + NADP+ [cytosol] | several | - | - | -
(No1) | 2.02758e-07 prot_P10620 [extracellular] + pmet_HMR_7083 [cytosol] -> 1-nitro-7-hydroxy-8-glutathionyl-7,8-dihydronaphthalene [cytosol] | several | - | - | -
(No2) | 2.02758e-07 prot_Q9H4Y5 [extracellular] + pmet_HMR_7083 [cytosol] -> 1-nitro-7-hydroxy-8-glutathionyl-7,8-dihydronaphthalene [cytosol] | several | - | - | -
(No3) | 2.02758e-07 prot_P09211 [extracellular] + pmet_HMR_7083 [cytosol] -> 1-nitro-7-hydroxy-8-glutathionyl-7,8-dihydronaphthalene [cytosol] | several | - | - | -
(No4) | 2.02758e-07 prot_Q99735 [extracellular] + pmet_HMR_7083 [cytosol] -> 1-nitro-7-hydroxy-8-glutathionyl-7,8-dihydronaphthalene [cytosol] | several | - | - | -
(No5) | 2.02758e-07 prot_P0CG30 [extracellular] + pmet_HMR_7083 [cytosol] -> 1-nitro-7-hydroxy-8-glutathionyl-7,8-dihydronaphthalene [cytosol] | several | - | - | -
(No6) | 2.02758e-07 prot_P09488 [extracellular] + pmet_HMR_7083 [cytosol] -> 1-nitro-7-hydroxy-8-glutathionyl-7,8-dihydronaphthalene [cytosol] | several | - | - | -
(No7) | 2.02758e-07 prot_P46439 [extracellular] + pmet_HMR_7083 [cytosol] -> 1-nitro-7-hydroxy-8-glutathionyl-7,8-dihydronaphthalene [cytosol] | several | - | - | -
(No8) | 2.02758e-07 prot_P21266 [extracellular] + pmet_HMR_7083 [cytosol] -> 1-nitro-7-hydroxy-8-glutathionyl-7,8-dihydronaphthalene [cytosol] | several | - | - | -

Subsystem: Transport